# Citrate cycle (TCA cycle) - Alicycliphilus denitrificans K601
KEGG pathway adk00020
Organism: Alicycliphilus denitrificans K601 (Prokaryotes > Bacteria > Betaproteobacteria > Alicycliphilus)
Derived from the reference map by orthology, which does not show that the pathway is active here.
Only part of this genome's gene assignments is listed here.
Class: Metabolism > Carbohydrate metabolism

## Citrate cycle, second carbon oxidation, 2-oxoglutarate => oxaloacetate (module M00011, complete in this genome)
(1) 2-Oxoglutarate + Enzyme N6-(lipoyl)lysine => [Dihydrolipoyllysine-residue succinyltransferase] S-succinyldihydrolipoyllysine. 2-Oxoglutarate + Thiamin diphosphate <=> 3-Carboxy-1-hydroxypropyl-ThPP + CO2 (R00621, EC 1.2.4.2). Catalysed by 2-oxoglutarate dehydrogenase E1 component: Alide2_3026. Then: 3-Carboxy-1-hydroxypropyl-ThPP + Enzyme N6-(lipoyl)lysine <=> [Dihydrolipoyllysine-residue succinyltransferase] S-succinyldihydrolipoyllysine + Thiamin diphosphate (R03316, EC 1.2.4.2). Catalysed by 2-oxoglutarate dehydrogenase E1 component: Alide2_3026. Alternatively: 2-Oxoglutarate + Enzyme N6-(lipoyl)lysine <=> [Dihydrolipoyllysine-residue succinyltransferase] S-succinyldihydrolipoyllysine + CO2 (R01700, EC 1.2.4.2). Catalysed by 2-oxoglutarate dehydrogenase E1 component: Alide2_3026.
(2) [Dihydrolipoyllysine-residue succinyltransferase] S-succinyldihydrolipoyllysine <=> Succinyl-CoA + Enzyme N6-(dihydrolipoyl)lysine. Succinyl-CoA + Enzyme N6-(dihydrolipoyl)lysine <=> CoA + [Dihydrolipoyllysine-residue succinyltransferase] S-succinyldihydrolipoyllysine (R02570, EC 2.3.1.61). Catalysed by 2-oxoglutarate dehydrogenase E2 component (dihydrolipoamide succinyltransferase): Alide2_3025.
(3) Enzyme N6-(dihydrolipoyl)lysine <=> Enzyme N6-(lipoyl)lysine. Enzyme N6-(dihydrolipoyl)lysine + NAD+ <=> Enzyme N6-(lipoyl)lysine + NADH + H+ (R07618, EC 1.8.1.4). Catalysed by dihydrolipoyl dehydrogenase: Alide2_0596, Alide2_2417, Alide2_3024.
(4) Succinyl-CoA <=> Succinate. ATP + Succinate + CoA <=> ADP + Orthophosphate + Succinyl-CoA (R00405, EC 6.2.1.5). Catalysed by succinyl-CoA synthetase alpha subunit: Alide2_4605; succinyl-CoA synthetase beta subunit: Alide2_4606. Alternatively: Succinyl-CoA + Acetate <=> Acetyl-CoA + Succinate (R10343, EC 2.8.3.18). Catalysed by succinyl-CoA:acetate CoA-transferase: Alide2_0070.
(5) Succinate <=> Fumarate. Quinone + Succinate <=> Hydroquinone + Fumarate (R02164, EC 1.3.5.1). Catalysed by succinate dehydrogenase flavoprotein subunit: Alide2_2212; succinate dehydrogenase iron-sulfur subunit: Alide2_2211.
(6) Fumarate <=> (S)-Malate. (S)-Malate <=> Fumarate + H2O (R01082, EC 4.2.1.2). Catalysed by fumarate hydratase, class I: Alide2_3757; fumarate hydratase, class II: Alide2_3756.
(7) (S)-Malate <=> Oxaloacetate. (S)-Malate + NAD+ <=> Oxaloacetate + NADH + H+ (R00342, EC 1.1.1.37). Catalysed by malate dehydrogenase: Alide2_2216.

## Citrate cycle, first carbon oxidation, oxaloacetate => 2-oxoglutarate (module M00010, complete in this genome)
(1) Oxaloacetate + Acetyl-CoA <=> Citrate. Citrate + CoA <=> Acetyl-CoA + H2O + Oxaloacetate (R00351, EC 2.3.3.1, 2.3.3.5). Catalysed by citrate synthase: Alide2_2209, Alide2_3213; 2-methylcitrate synthase: Alide2_2103.
(2) Citrate <=> Isocitrate. Citrate <=> cis-Aconitate + H2O (R01325, EC 4.2.1.3). Catalysed by aconitate hydratase: Alide2_0975, Alide2_1376; aconitate hydratase 2 / 2-methylisocitrate dehydratase: Alide2_2219. Then: Isocitrate <=> cis-Aconitate + H2O (R01900, EC 4.2.1.3). Catalysed by aconitate hydratase: Alide2_0975, Alide2_1376; aconitate hydratase 2 / 2-methylisocitrate dehydratase: Alide2_2219. Alternatively: Citrate <=> Isocitrate (R01324, EC 4.2.1.3). Catalysed by aconitate hydratase: Alide2_0975, Alide2_1376; aconitate hydratase 2 / 2-methylisocitrate dehydratase: Alide2_2219.
(3) Isocitrate => 2-Oxoglutarate. Isocitrate + NADP+ <=> Oxalosuccinate + NADPH + H+ (R01899, EC 1.1.1.42). Catalysed by isocitrate dehydrogenase: Alide2_2937, Alide2_2939. Then: Oxalosuccinate <=> 2-Oxoglutarate + CO2 (R00268, EC 1.1.1.42). Catalysed by isocitrate dehydrogenase: Alide2_2937, Alide2_2939. Alternatively: Isocitrate + NADP+ <=> 2-Oxoglutarate + CO2 + NADPH + H+ (R00267, EC 1.1.1.42). Catalysed by isocitrate dehydrogenase: Alide2_2937, Alide2_2939.

## Pyruvate oxidation, pyruvate => acetyl-CoA (module M00307, complete in this genome)
(1) Pyruvate + Thiamin diphosphate => 2-(alpha-Hydroxyethyl)thiamine diphosphate. Pyruvate + Thiamin diphosphate <=> 2-(alpha-Hydroxyethyl)thiamine diphosphate + CO2 (R00014, EC 1.2.4.1). Catalysed by pyruvate dehydrogenase E1 component: Alide2_2293, Alide2_2415.
(2) 2-(alpha-Hydroxyethyl)thiamine diphosphate + Enzyme N6-(lipoyl)lysine <=> [Dihydrolipoyllysine-residue acetyltransferase] S-acetyldihydrolipoyllysine + Thiamin diphosphate (R03270, EC 1.2.4.1). Catalysed by pyruvate dehydrogenase E1 component: Alide2_2293, Alide2_2415.
(3) [Dihydrolipoyllysine-residue acetyltransferase] S-acetyldihydrolipoyllysine <=> Acetyl-CoA + Enzyme N6-(dihydrolipoyl)lysine. Acetyl-CoA + Enzyme N6-(dihydrolipoyl)lysine <=> CoA + [Dihydrolipoyllysine-residue acetyltransferase] S-acetyldihydrolipoyllysine (R02569, EC 2.3.1.12). Catalysed by pyruvate dehydrogenase E2 component (dihydrolipoyllysine-residue acetyltransferase): Alide2_2416.
- Alternative to steps 1-3: Pyruvate => Acetyl-CoA. Pyruvate + CoA + NAD+ <=> Acetyl-CoA + CO2 + NADH + H+ (R00209, EC 1.2.1.104). Catalysed by pyruvate dehydrogenase E1 component: Alide2_2293, Alide2_2415; dihydrolipoyl dehydrogenase: Alide2_0596, Alide2_2417, Alide2_3024; pyruvate dehydrogenase E2 component (dihydrolipoyllysine-residue acetyltransferase): Alide2_2416.
(4) Enzyme N6-(dihydrolipoyl)lysine <=> Enzyme N6-(lipoyl)lysine. Reaction R07618 (Alide2_0596, Alide2_2417, Alide2_3024), as in step 3 of module M00011.

## Further reactions
- Oxaloacetate => Phosphoenolpyruvate. GTP + Oxaloacetate <=> GDP + Phosphoenolpyruvate + CO2 (R00431, EC 4.1.1.32). Catalysed by phosphoenolpyruvate carboxykinase (GTP): Alide2_0103.
- Oxaloacetate => Phosphoenolpyruvate. ITP + Oxaloacetate <=> IDP + Phosphoenolpyruvate + CO2 (R00726, EC 4.1.1.32). Catalysed by phosphoenolpyruvate carboxykinase (GTP): Alide2_0103.

## Modules complete in this genome
- Citrate cycle, first carbon oxidation, oxaloacetate => 2-oxoglutarate (M00010)
- Citrate cycle, second carbon oxidation, 2-oxoglutarate => oxaloacetate (M00011)
- Gluconeogenesis, oxaloacetate => fructose-6P (M00003)
- Pyruvate oxidation, pyruvate => acetyl-CoA (M00307)
- Methylcitrate cycle (M00982)
